Generic genome-scale metabolic model of Homo sapiens (WalhoutLab/eFPA): Fatty acid activation (endoplasmic reticular)
Organism: Homo sapiens
55 reactions and 11 genes.

reaction | equation | compartment | EC | gene rule | PMID
HMR_2942: Long-Chain-Fatty-Acid Coenzyme A Ligase | AMP + lauroyl-CoA + PPi ⇌ ATP + CoA + lauric acid | endoplasmic reticulum | 6.2.1.3 | ACSL4 or ACSBG1 or ACSL3 or ACSBG2 or SLC27A2 or ACSL1 or ACSL6 or ACSL5 or MEIKIN | -
HMR_2943: Long-Chain-Fatty-Acid Coenzyme A Ligase | AMP + PPi + tridecanoyl-CoA ⇌ ATP + CoA + tridecylic acid | endoplasmic reticulum | 6.2.1.3 | ACSL4 or ACSBG1 or ACSL3 or ACSBG2 or SLC27A2 or ACSL1 or ACSL6 or ACSL5 or MEIKIN | -
HMR_2944: Long-Chain-Fatty-Acid Coenzyme A Ligase | AMP + myristoyl-CoA + PPi ⇌ ATP + CoA + myristic acid | endoplasmic reticulum | 6.2.1.3 | ACSL4 or ACSBG1 or ACSL3 or ACSBG2 or SLC27A2 or ACSL1 or ACSL6 or ACSL5 or MEIKIN | -
HMR_2945: Long-Chain-Fatty-Acid Coenzyme A Ligase | 5-tetradecenoyl-CoA + AMP + PPi ⇌ ATP + CoA + physeteric acid | endoplasmic reticulum | 6.2.1.3 | ACSL4 or ACSBG1 or ACSL3 or ACSBG2 or SLC27A2 or ACSL1 or ACSL6 or ACSL5 or MEIKIN | -
HMR_2946: Long-Chain-Fatty-Acid Coenzyme A Ligase | (9E)-tetradecenoic acid + ATP + CoA ⇌ (9E)-tetradecenoyl-CoA + AMP + PPi | endoplasmic reticulum | 6.2.1.3 | ACSL4 or ACSBG1 or ACSL3 or ACSBG2 or SLC27A2 or ACSL1 or ACSL6 or ACSL5 or MEIKIN | -
HMR_2947: Long-Chain-Fatty-Acid Coenzyme A Ligase | (7Z)-tetradecenoic acid + ATP + CoA ⇌ (7Z)-tetradecenoyl-CoA + AMP + PPi | endoplasmic reticulum | 6.2.1.3 | ACSL4 or ACSBG1 or ACSL3 or ACSBG2 or SLC27A2 or ACSL1 or ACSL6 or ACSL5 or MEIKIN | -
HMR_2948: Long-Chain-Fatty-Acid Coenzyme A Ligase | AMP + pentadecanoyl-CoA + PPi ⇌ ATP + CoA + pentadecylic acid | endoplasmic reticulum | 6.2.1.3 | ACSL4 or ACSBG1 or ACSL3 or ACSBG2 or SLC27A2 or ACSL1 or ACSL6 or ACSL5 or MEIKIN | -
HMR_2949 | AMP + palmitoyl-CoA + PPi ⇌ ATP + CoA + palmitate | endoplasmic reticulum | 6.2.1.3 | ACSL4 or ACSBG1 or ACSL3 or ACSBG2 or SLC27A2 or ACSL1 or ACSL6 or ACSL5 or MEIKIN | 8584017, 10548543, 17379924, 17681178
HMR_2951: Long-Chain-Fatty-Acid Coenzyme A Ligase | 7-hexadecenoyl-CoA + AMP + PPi ⇌ 7-palmitoleic acid + ATP + CoA | endoplasmic reticulum | 6.2.1.3 | ACSL4 or ACSBG1 or ACSL3 or ACSBG2 or SLC27A2 or ACSL1 or ACSL6 or ACSL5 or MEIKIN | -
HMR_2952 | AMP + palmitoleoyl-CoA + PPi ⇌ ATP + CoA + palmitolate | endoplasmic reticulum | 6.2.1.3 | ACSL4 or ACSBG1 or ACSL3 or ACSBG2 or SLC27A2 or ACSL1 or ACSL6 or ACSL5 or MEIKIN | 8584017, 9784915, 10479480
HMR_2954: Long-Chain-Fatty-Acid Coenzyme A Ligase | AMP + heptadecanoyl-CoA + PPi ⇌ ATP + CoA + margaric acid | endoplasmic reticulum | 6.2.1.3 | ACSL4 or ACSBG1 or ACSL3 or ACSBG2 or SLC27A2 or ACSL1 or ACSL6 or ACSL5 or MEIKIN | -
HMR_2955: Long-Chain-Fatty-Acid Coenzyme A Ligase | (10Z)-heptadecenoic acid + ATP + CoA ⇌ (10Z)-heptadecenoyl-CoA + AMP + PPi | endoplasmic reticulum | 6.2.1.3 | ACSL4 or ACSBG1 or ACSL3 or ACSBG2 or SLC27A2 or ACSL1 or ACSL6 or ACSL5 or MEIKIN | -
HMR_2956: Long-Chain-Fatty-Acid Coenzyme A Ligase | 9-heptadecenoyl-CoA + AMP + PPi ⇌ 9-heptadecylenic acid + ATP + CoA | endoplasmic reticulum | 6.2.1.3 | ACSL4 or ACSBG1 or ACSL3 or ACSBG2 or SLC27A2 or ACSL1 or ACSL6 or ACSL5 or MEIKIN | -
HMR_2957: Long-Chain-Fatty-Acid Coenzyme A Ligase | AMP + PPi + stearoyl-CoA ⇌ ATP + CoA + stearate | endoplasmic reticulum | 6.2.1.3 | ACSL4 or ACSBG1 or ACOT2 or ACSL3 or ACSBG2 or SLC27A2 or ACSL1 or ACSL6 or ACOT4 or ACSL5 or MEIKIN | 8584017
HMR_2959 | ATP + CoA + oleate → AMP + oleoyl-CoA + PPi | endoplasmic reticulum | 6.2.1.3 | ACSL4 or ACSBG1 or ACSL3 or ACSBG2 or SLC27A2 or ACSL1 or ACSL6 or ACSL5 or MEIKIN | 8584017
HMR_2961: Long-Chain-Fatty-Acid Coenzyme A Ligase | (9E)-octadecenoyl-CoA + AMP + PPi ⇌ ATP + CoA + elaidate | endoplasmic reticulum | 6.2.1.3 | ACSL4 or ACSBG1 or ACSL3 or ACSBG2 or SLC27A2 or ACSL1 or ACSL6 or ACSL5 or MEIKIN | -
HMR_2962: Long-Chain-Fatty-Acid Coenzyme A Ligase | (13Z)-octadecenoic acid + ATP + CoA ⇌ (13Z)-octadecenoyl-CoA + AMP + PPi | endoplasmic reticulum | 6.2.1.3 | ACSL4 or ACSBG1 or ACSL3 or ACSBG2 or SLC27A2 or ACSL1 or ACSL6 or ACSL5 or MEIKIN | -
HMR_2963: Long-Chain-Fatty-Acid Coenzyme A Ligase | AMP + cis-vaccenoyl-CoA + PPi ⇌ ATP + cis-vaccenic acid + CoA | endoplasmic reticulum | 6.2.1.3 | ACSL4 or ACSBG1 or ACSL3 or ACSBG2 or SLC27A2 or ACSL1 or ACSL6 or ACSL5 or MEIKIN | -
HMR_2964: Long-Chain-Fatty-Acid Coenzyme A Ligase | (6Z,9Z)-octadecadienoic acid + ATP + CoA ⇌ (6Z,9Z)-octadecadienoyl-CoA + AMP + PPi | endoplasmic reticulum | 6.2.1.3 | ACSL4 or ACSBG1 or ACSL3 or ACSBG2 or SLC27A2 or ACSL1 or ACSL6 or ACSL5 or MEIKIN | -
HMR_2965: Long-Chain-Fatty-Acid Coenzyme A Ligase | AMP + nonadecanoyl-CoA + PPi ⇌ ATP + CoA + nonadecylic acid | endoplasmic reticulum | 6.2.1.3 | ACSL4 or ACSBG1 or ACSL3 or ACSBG2 or SLC27A2 or ACSL1 or ACSL6 or ACSL5 or MEIKIN | -
HMR_2966: Long-Chain-Fatty-Acid Coenzyme A Ligase | AMP + eicosanoyl-CoA + PPi ⇌ ATP + CoA + eicosanoate | endoplasmic reticulum | 6.2.1.3 | ACSL4 or ACSBG1 or ACSL3 or ACSBG2 or SLC27A2 or ACSL1 or ACSL6 or ACSL5 or MEIKIN | -
HMR_2967: Long-Chain-Fatty-Acid Coenzyme A Ligase | (11Z)-eicosenoyl-CoA + AMP + PPi ⇌ ATP + cis-gondoic acid + CoA | endoplasmic reticulum | 6.2.1.3 | ACSL4 or ACSBG1 or ACSL3 or ACSBG2 or SLC27A2 or ACSL1 or ACSL6 or ACSL5 or MEIKIN | -
HMR_2968: Long-Chain-Fatty-Acid Coenzyme A Ligase | (13Z)-eicosenoic acid + ATP + CoA ⇌ (13Z)-eicosenoyl-CoA + AMP + PPi | endoplasmic reticulum | 6.2.1.3 | ACSL4 or ACSBG1 or ACSL3 or ACSBG2 or SLC27A2 or ACSL1 or ACSL6 or ACSL5 or MEIKIN | -
HMR_2969: Long-Chain-Fatty-Acid Coenzyme A Ligase | 9-eicosenoic acid + ATP + CoA ⇌ 9-eicosenoyl-CoA + AMP + PPi | endoplasmic reticulum | 6.2.1.3 | ACSL4 or ACSBG1 or ACSL3 or ACSBG2 or SLC27A2 or ACSL1 or ACSL6 or ACSL5 or MEIKIN | -
HMR_2970: Long-Chain-Fatty-Acid Coenzyme A Ligase | (8Z,11Z)-eicosadienoyl-CoA + AMP + PPi ⇌ 8,11-eicosadienoic acid + ATP + CoA | endoplasmic reticulum | 6.2.1.3 | ACSL4 or ACSBG1 or ACSL3 or ACSBG2 or SLC27A2 or ACSL1 or ACSL6 or ACSL5 or MEIKIN | -
HMR_2971: Long-Chain-Fatty-Acid Coenzyme A Ligase | (5Z,8Z,11Z)-eicosatrienoyl-CoA + AMP + PPi ⇌ ATP + CoA + mead acid | endoplasmic reticulum | 6.2.1.3 | ACSL4 or ACSBG1 or ACSL3 or ACSBG2 or SLC27A2 or ACSL1 or ACSL6 or ACSL5 or MEIKIN | -
HMR_2972: Long-Chain-Fatty-Acid Coenzyme A Ligase | AMP + heneicosanoyl-CoA + PPi ⇌ ATP + CoA + henicosanoic acid | endoplasmic reticulum | 6.2.1.3 | ACSL4 or ACSBG1 or ACSL3 or ACSBG2 or SLC27A2 or ACSL1 or ACSL6 or ACSL5 or MEIKIN | -
HMR_2973: Long-Chain-Fatty-Acid Coenzyme A Ligase | AMP + docosanoyl-CoA + PPi ⇌ ATP + behenic acid + CoA | endoplasmic reticulum | 6.2.1.3 | ACSL4 or ACSBG1 or ACSL3 or ACSBG2 or SLC27A2 or ACSL1 or ACSL6 or ACSL5 or MEIKIN | -
HMR_2974: Long-Chain-Fatty-Acid Coenzyme A Ligase | (13Z)-docosenoyl-CoA + AMP + PPi ⇌ ATP + cis-erucic acid + CoA | endoplasmic reticulum | 6.2.1.3 | ACSL4 or ACSBG1 or ACSL3 or ACSBG2 or SLC27A2 or ACSL1 or ACSL6 or ACSL5 or MEIKIN | -
HMR_2975: Long-Chain-Fatty-Acid Coenzyme A Ligase | (11Z)-docosenoyl-CoA + AMP + PPi ⇌ ATP + cis-cetoleic acid + CoA | endoplasmic reticulum | 6.2.1.3 | ACSL4 or ACSBG1 or ACSL3 or ACSBG2 or SLC27A2 or ACSL1 or ACSL6 or ACSL5 or MEIKIN | -
HMR_2976: Long-Chain-Fatty-Acid Coenzyme A Ligase | AMP + PPi + tricosanoyl-CoA ⇌ ATP + CoA + tricosanoic acid | endoplasmic reticulum | 6.2.1.3 | ACSL4 or ACSBG1 or ACSL3 or ACSBG2 or SLC27A2 or ACSL1 or ACSL6 or ACSL5 or MEIKIN | -
HMR_2977: Long-Chain-Fatty-Acid Coenzyme A Ligase | AMP + PPi + tetracosanoyl-CoA ⇌ ATP + CoA + lignocerate | endoplasmic reticulum | 6.2.1.3 | ACSL4 or ACSBG1 or ACSL3 or ACSBG2 or SLC27A2 or ACSL1 or ACSL6 or ACSL5 or MEIKIN | -
HMR_2978: Long-Chain-Fatty-Acid Coenzyme A Ligase | (15Z)-tetracosenoyl-CoA + AMP + PPi ⇌ ATP + CoA + nervonic acid | endoplasmic reticulum | 6.2.1.3 | ACSL4 or ACSBG1 or ACSL3 or ACSBG2 or SLC27A2 or ACSL1 or ACSL6 or ACSL5 or MEIKIN | -
HMR_2979: Long-Chain-Fatty-Acid Coenzyme A Ligase | AMP + hexacosanoyl-CoA + PPi ⇌ ATP + cerotic acid + CoA | endoplasmic reticulum | 6.2.1.3 | ACSL4 or ACSBG1 or ACSL3 or ACSBG2 or SLC27A2 or ACSL1 or ACSL6 or ACSL5 or MEIKIN | -
HMR_2980: Long-Chain-Fatty-Acid Coenzyme A Ligase | AMP + hexacosenoyl-CoA + PPi ⇌ ATP + CoA + ximenic acid | endoplasmic reticulum | 6.2.1.3 | ACSL4 or ACSBG1 or ACSL3 or ACSBG2 or SLC27A2 or ACSL1 or ACSL6 or ACSL5 or MEIKIN | -
HMR_2981 | AMP + linolenoyl-CoA + PPi ⇌ ATP + CoA + linolenate | endoplasmic reticulum | 6.2.1.3 | ACSL4 or ACSBG1 or ACSL3 or ACSBG2 or SLC27A2 or ACSL1 or ACSL6 or ACSL5 or MEIKIN | -
HMR_2982: Long-Chain-Fatty-Acid Coenzyme A Ligase | (6Z,9Z,12Z,15Z)-octadecatetraenoyl-CoA + AMP + PPi ⇌ ATP + CoA + stearidonic acid | endoplasmic reticulum | 6.2.1.3 | ACSL4 or ACSBG1 or ACSL3 or ACSBG2 or SLC27A2 or ACSL1 or ACSL6 or ACSL5 or MEIKIN | -
HMR_2983: Long-Chain-Fatty-Acid Coenzyme A Ligase | (8Z,11Z,14Z,17Z)-eicosatetraenoyl-CoA + AMP + PPi ⇌ ATP + CoA + omega-3-arachidonic acid | endoplasmic reticulum | 6.2.1.3 | ACSL4 or ACSBG1 or ACSL3 or ACSBG2 or SLC27A2 or ACSL1 or ACSL6 or ACSL5 or MEIKIN | -
HMR_2984 | (5Z,8Z,11Z,14Z,17Z)-eicosapentaenoyl-CoA + AMP + PPi ⇌ ATP + CoA + EPA | endoplasmic reticulum | 6.2.1.3 | ACSL4 or ACSBG1 or ACSL3 or ACSBG2 or SLC27A2 or ACSL1 or ACSL6 or ACSL5 or MEIKIN | 10479480, 9784915
HMR_2985: Long-Chain-Fatty-Acid Coenzyme A Ligase | (7Z,10Z,13Z,16Z,19Z)-docosapentaenoyl-CoA + AMP + PPi ⇌ ATP + CoA + DPA | endoplasmic reticulum | 6.2.1.3 | ACSL4 or ACSBG1 or ACSL3 or ACSBG2 or SLC27A2 or ACSL1 or ACSL6 or ACSL5 or MEIKIN | -
HMR_2986: Long-Chain-Fatty-Acid Coenzyme A Ligase | (9Z,12Z,15Z,18Z,21Z)-TPA + ATP + CoA ⇌ (9Z,12Z,15Z,18Z,21Z)-tetracosapentaenoyl-CoA + AMP + PPi | endoplasmic reticulum | 6.2.1.3 | ACSL4 or ACSBG1 or ACSL3 or ACSBG2 or SLC27A2 or ACSL1 or ACSL6 or ACSL5 or MEIKIN | -
HMR_2987 | (6Z,9Z,12Z,15Z,18Z,21Z)-THA + ATP + CoA ⇌ (6Z,9Z,12Z,15Z,18Z,21Z)-tetracosahexaenoyl-CoA + AMP + PPi | endoplasmic reticulum | 6.2.1.3 | ACSL4 or ACSBG1 or ACSL3 or ACSBG2 or SLC27A2 or ACSL1 or ACSL6 or ACSL5 or MEIKIN | 9784915
HMR_2988: Long-Chain-Fatty-Acid Coenzyme A Ligase | (4Z,7Z,10Z,13Z,16Z,19Z)-docosahexaenoyl-CoA + AMP + PPi ⇌ ATP + CoA + DHA | endoplasmic reticulum | 6.2.1.3 | ACSL4 or ACSBG1 or ACSL3 or ACSBG2 or SLC27A2 or ACSL1 or ACSL6 or ACSL5 or MEIKIN | -
HMR_2989: Long-Chain-Fatty-Acid Coenzyme A Ligase | (11Z,14Z,17Z)-eicosatrienoic acid + ATP + CoA ⇌ (11Z,14Z,17Z)-eicosatrienoyl-CoA + AMP + PPi | endoplasmic reticulum | 6.2.1.3 | ACSL4 or ACSBG1 or ACSL3 or ACSBG2 or SLC27A2 or ACSL1 or ACSL6 or ACSL5 or MEIKIN | -
HMR_2990: Long-Chain-Fatty-Acid Coenzyme A Ligase | 13,16,19-docosatrienoic acid + ATP + CoA ⇌ 13,16,19-docosatrienoyl-CoA + AMP + PPi | endoplasmic reticulum | 6.2.1.3 | ACSL4 or ACSBG1 or ACSL3 or ACSBG2 or SLC27A2 or ACSL1 or ACSL6 or ACSL5 or MEIKIN | -
HMR_2991 | AMP + linoleoyl-CoA + PPi ⇌ ATP + CoA + linoleate | endoplasmic reticulum | 6.2.1.3 | ACSL4 or ACSBG1 or ACSL3 or ACSBG2 or SLC27A2 or ACSL1 or ACSL6 or ACSL5 or MEIKIN | 8584017
HMR_2992 | AMP + gamma-linolenoyl-CoA + PPi ⇌ ATP + CoA + gamma-linolenate | endoplasmic reticulum | 6.2.1.3 | ACSL4 or ACSBG1 or ACSL3 or ACSBG2 or SLC27A2 or ACSL1 or ACSL6 or ACSL5 or MEIKIN | 8584017
HMR_2994: Long-Chain-Fatty-Acid Coenzyme A Ligase | AMP + dihomo-gamma-linolenoyl-CoA + PPi ⇌ ATP + CoA + dihomo-gamma-linolenate | endoplasmic reticulum | 6.2.1.3 | ACSL4 or ACSBG1 or ACSL3 or ACSBG2 or SLC27A2 or ACSL1 or ACSL6 or ACSL5 or MEIKIN | -
HMR_2996 | AMP + arachidonyl-CoA + PPi ⇌ arachidonate + ATP + CoA | endoplasmic reticulum | 6.2.1.3 | ACSL4 or ACSBG1 or ACSL3 or ACSBG2 or SLC27A2 or ACSL1 or ACSL6 or ACSL5 or MEIKIN | 8584017, 12525535, 11889465
HMR_2998: Long-Chain-Fatty-Acid Coenzyme A Ligase | (7Z,10Z,13Z,16Z)-docosatetraenoyl-CoA + AMP + PPi ⇌ adrenic acid + ATP + CoA | endoplasmic reticulum | 6.2.1.3 | ACSL4 or ACSBG1 or ACSL3 or ACSBG2 or SLC27A2 or ACSL1 or ACSL6 or ACSL5 or MEIKIN | -
HMR_2999: Long-Chain-Fatty-Acid Coenzyme A Ligase | (9Z,12Z,15Z,18Z)-TTA + ATP + CoA ⇌ (9Z,12Z,15Z,18Z)-tetracosatetraenoyl-CoA + AMP + PPi | endoplasmic reticulum | 6.2.1.3 | ACSL4 or ACSBG1 or ACSL3 or ACSBG2 or SLC27A2 or ACSL1 or ACSL6 or ACSL5 or MEIKIN | -
HMR_3000 | (6Z,9Z,12Z,15Z,18Z)-TPA + ATP + CoA ⇌ (6Z,9Z,12Z,15Z,18Z)-tetracosapentaenoyl-CoA + AMP + PPi | endoplasmic reticulum | 6.2.1.3 | ACSL4 or ACSBG1 or ACSL3 or ACSBG2 or SLC27A2 or ACSL1 or ACSL6 or ACSL5 or MEIKIN | 10479480, 9784915
HMR_3001: Long-Chain-Fatty-Acid Coenzyme A Ligase | (4Z,7Z,10Z,13Z,16Z)-DPA + ATP + CoA ⇌ (4Z,7Z,10Z,13Z,16Z)-docosapentaenoyl-CoA + AMP + PPi | endoplasmic reticulum | 6.2.1.3 | ACSL4 or ACSBG1 or ACSL3 or ACSBG2 or SLC27A2 or ACSL1 or ACSL6 or ACSL5 or MEIKIN | -
HMR_3002: Long-Chain-Fatty-Acid Coenzyme A Ligase | (11Z,14Z)-eicosadienoic acid + ATP + CoA ⇌ (11Z,14Z)-eicosadienoyl-CoA + AMP + PPi | endoplasmic reticulum | 6.2.1.3 | ACSL4 or ACSBG1 or ACSL3 or ACSBG2 or SLC27A2 or ACSL1 or ACSL6 or ACSL5 or MEIKIN | -
HMR_3003: Long-Chain-Fatty-Acid Coenzyme A Ligase | (13Z,16Z)-docosadienoic acid + ATP + CoA ⇌ (13Z,16Z)-docosadienoyl-CoA + AMP + PPi | endoplasmic reticulum | 6.2.1.3 | ACSL4 or ACSBG1 or ACSL3 or ACSBG2 or SLC27A2 or ACSL1 or ACSL6 or ACSL5 or MEIKIN | -